Cardiolipin Biosynthesis CL(14:1(9Z)/18:1(11Z)/18:1(9Z)/20:0) (PW011315)

Organism: Saccharomyces cerevisiae S288C
Source: YMDB

Reactions of these enzymes among the pathway's metabolites
1. PA(14:1(9Z)/18:1(11Z)) + Hydrogen Ion + Cytidine triphosphate => Pyrophosphate + CDP-DG(14:1(9Z)/18:1(11Z)); enzyme: Phosphatidate cytidylyltransferase (CDS1), Phosphatidate cytidylyltransferase, mitochondrial (TAM41)
2. CDP-DG(14:1(9Z)/18:1(11Z)) + Glycerol 3-phosphate => PGP(14:1(9Z)/18:1(11Z)) + Hydrogen Ion + Cytidine monophosphate; enzyme: CDP-diacylglycerol--glycerol-3-phosphate 3-phosphatidyltransferase (PGS1)
3. PGP(14:1(9Z)/18:1(11Z)) + Water => Phosphate + PG(14:1(9Z)/18:1(11Z)); enzyme: Phosphatidylglycerophosphatase GEP4, mitochondrial (GEP4)
4. PG(14:1(9Z)/18:1(11Z)) + CDP-DG(18:1(9Z)/20:0) => Cytidine monophosphate + Hydrogen Ion + CL(14:1(9Z)/18:1(11Z)/18:1(9Z)/20:0); enzyme: Cardiolipin synthase (CRD1)
5. CL(14:1(9Z)/18:1(11Z)/18:1(9Z)/20:0) => 1-MLCL(0:0/16:0/16:0/16:0); enzyme: Cld1p (N1P9W4)
6. 2-MLCL(16:0/16:0/16:0/0:0) => CL(14:1(9Z)/18:1(11Z)/18:1(9Z)/20:0); enzyme: Taz1p (N1NWI7)

Proteins
Probable 1-acyl-sn-glycerol-3-phosphate acyltransferase (SLC1, YDL052C, P33333); Glycerol-3-phosphate O-acyltransferase 1 (GPT1, YBL011W, P32784); Glycerol-3-phosphate O-acyltransferase 2 (GPT2, YKR067W, P36148); Lysophospholipid acyltransferase (ALE1, YOR175C, Q08548); CDP-diacylglycerol--glycerol-3-phosphate 3-phosphatidyltransferase (PGS1, YCL004W, P25578); Phosphatidate cytidylyltransferase (CDS1, YBR029C, P38221); Cardiolipin synthase (CRD1, YDL142C, Q07560); Lipase 5 (TGL5, YOR081C, Q12043); Lipase 4 (TGL4, YKR089C, P36165); Phosphatidylglycerophosphatase GEP4, mitochondrial (GEP4, YHR100C, P38812); Taz1p (N1NWI7); Cld1p (N1P9W4); Mitochondrial distribution and morphology protein 35 (MDM35, YKL053C-A, O60200); Mitochondrial distribution and morphology protein 10 (MDM10, YAL010C, P18409); Maintenance of mitochondrial morphology protein 1 (MMM1, YLL006W, P41800); Mitochondrial distribution and morphology protein 34 (MDM34, YGL219C, P53083); Phosphatidate cytidylyltransferase, mitochondrial (TAM41, YGR046W, P53230); Protein UPS1, mitochondrial (UPS1, YLR193C, Q05776); Lysophosphatidic acid:oleoyl-CoA acyltransferase 1 (LOA1, YPR139C, Q06508); Mitochondrial distribution and morphology protein 12 (MDM12, YOL009C, Q92328)

Metabolites
Coenzyme A; Glycerol 3-phosphate; Pyrophosphate; LPA(16:0/0:0); Cytidine triphosphate; Palmityl-CoA; Dihydroxyacetone phosphate; Cytidine monophosphate; NADPH; NADP; hexadec-2-enoyl-CoA; palmitoyl-CoA; hydron; water; phosphate; PA(16:0/16:1(9Z)); CL(14:1(9Z)/18:1(11Z)/18:1(9Z)/20:0); 1-MLCL(0:0/16:0/16:0/16:0); 2-MLCL(16:0/16:0/16:0/0:0); CDP-DG(14:1(9Z)/18:1(11Z)); CDP-DG(18:1(9Z)/20:0); PA(14:1(9Z)/18:1(11Z)); PGP(14:1(9Z)/18:1(11Z)); PG(14:1(9Z)/18:1(11Z)); Glycerone phosphate